31971.0 (lanl/friendlyNets): Lysine biosynthesis
Organism: Amedibacillus dolichus
10 reactions and 13 genes.
The model file names no subsystems; reactions are grouped by the subsystem or pathway that their identifiers have in BiGG, VMH, KEGG or MetaCyc, so a group may be only a fragment of its pathway.

reaction | equation | compartment | EC | gene rule | PMID
rxn02011_c0: UDP-N-acetylmuramoyl-L-alanyl-D-glutamate:(L)-meso-2,6-diaminoheptanedioate gamma-ligase (ADP-forming) | meso-2,6-Diaminopimelate + UDP-N-acetylmuramoyl-L-alanyl-D-glutamate + ATP -> UDP-N-acetylmuramoyl-L-alanyl-D-gamma-glutamyl-meso-2-6-diaminopimelate + ADP + Phosphate + H+ | cytosol | 6.3.2.13 | WP_259335085.1 or WP_259335086.1 | -
rxn03164_c0: UDP-N-acetylmuramoyl-L-alanyl-D-glutamyl-meso-2,6-diaminoheptanedioate:D-alanyl-D-alanine ligase(ADP-forming) | ATP + Ala-Ala + UDP-N-acetylmuramoyl-L-alanyl-D-gamma-glutamyl-meso-2-6-diaminopimelate -> ADP + Phosphate + H+ + UDP-N-acetylmuramoyl-L-alanyl-D-glutamyl-6-carboxy-L-lysyl-D-alanyl- D-alanine | cytosol | 6.3.2.10, 6.3.2.15 | WP_259335203.1 or WP_259335202.1 or WP_118365713.1 | -
rxn01991_c0: meso-2,6-diaminoheptanedioate:NADP+ oxidoreductase (deaminating) | H2O + NADP + meso-2,6-Diaminopimelate <-> L-2-Amino-6-oxopimelate + NADPH + NH3 + H+ | cytosol | 1.4.1.16 | WP_004798618.1 | -
rxn03012_c0: rxn03012 | L-2-Amino-6-oxopimelate -> H2O + H+ + tetrahydrodipicolinate | cytosol | 3.5.99.- | - | -
rxn02929_c0: 2,3,4,5-Tetrahydrodipicolinate:NADP+ oxidoreductase | tetrahydrodipicolinate + NADP <-> NADPH + H+ + Dihydrodipicolinate | cytosol | 1.3.1.26 | WP_118365358.1 | -
rxn39452_c0: 2,3,4,5-tetrahydrodipicolinate:NADP+ 4-oxidoreductase | H2O + NADP + tetrahydrodipicolinate <-> NADPH + H+ + (2S,4S)-4-Hydroxy-2,3,4,5-tetrahydrodipicolinate | cytosol | - | WP_118365358.1 | -
rxn40037_c0: L-aspartate-4-semialdehyde hydro-lyase [adding pyruvate and cyclizing; (2S,4S)-4-hydroxy-2,3,4,5-tetrahydrodipicolinate-forming] | Pyruvate + L-Aspartate4-semialdehyde <-> (2S,4S)-4-Hydroxy-2,3,4,5-tetrahydrodipicolinate + H2O + H+ | cytosol | 4.3.3.7 | WP_022420861.1 or WP_022419967.1 or WP_118365475.1 | -
rxn39451_c0: 2,3,4,5-tetrahydrodipicolinate:NAD+ 4-oxidoreductase | H2O + NAD + tetrahydrodipicolinate <-> NADH + H+ + (2S,4S)-4-Hydroxy-2,3,4,5-tetrahydrodipicolinate | cytosol | 1.17.1.8 | WP_118365358.1 | -
rxn00313_c0: meso-2,6-diaminoheptanedioate carboxy-lyase (L-lysine-forming) | H+ + meso-2,6-Diaminopimelate -> CO2 + L-Lysine | cytosol | 4.1.1.20 | WP_259335116.1 or WP_259335115.1 | -
rxn01973_c0: N-Succinyl-LL-2,6-diaminoheptanedioate amidohydrolase | N-Succinyl-L-2,6-diaminopimelate + H2O <-> Succinate + LL-2,6-Diaminopimelate | cytosol | 3.5.1.18 | WP_004800964.1 | -